Pathway: Efferocytosis - Candidatus Filomicrobium marinum W
KEGG pathway fil04148
Organism: Candidatus Filomicrobium marinum W (Prokaryotes > Bacteria > Alphaproteobacteria > Filomicrobium)
The steps and any description are KEGG's general ones. This genome's genes are matched to them by orthology.
Class: Cellular Processes > Transport and catabolism

[Genes]
- BN1229_v1_2597: Decarboxylase [K01581; EC 4.1.1.17]
- petA (BN1229_v1_3508): Ubiquinol-cytochrome c reductase iron-sulfur subunit [K00411; EC 7.1.1.8]
